One subsystem of Stanieria-Cyanosphaera (paromita98/RECONSTRUCTION-OF-GENOME-SCALE-METABOLIC-MODEL), a genome-scale metabolic model of Stanieria cyanosphaera: 4 reactions.

reaction | equation | compartment | EC | gene rule | PMID
3beta-hydroxycholanate 3-dehydrogenase (NAD+) forming isoLCA | NAD + Isolithocholate <-> H+ + NADH + 3-Oxo-5beta-cholanate | cytosol | 1.1.1.391 | - | -
3beta-hydroxycholanate 3-dehydrogenase (NADP+) forming isoLCA | NADP + Isolithocholate <-> H+ + NADPH + 3-Oxo-5beta-cholanate | cytosol | 1.1.1.393 | - | -
3beta-hydroxycholanate 3-dehydrogenase (NAD+) forming isoDCA | NAD + 3beta,12alpha-dihydroxy-5beta-cholan-24-oate <-> H+ + NADH + (5beta,12alpha)-12-hydroxy-3-oxocholan-24-oate | cytosol | - | - | -
3beta-hydroxycholanate 3-dehydrogenase (NADP+) forming isoDCA | NADP + 3beta,12alpha-dihydroxy-5beta-cholan-24-oate <-> H+ + NADPH + (5beta,12alpha)-12-hydroxy-3-oxocholan-24-oate | cytosol | 1.1.1.393 | - | -

Subsystem: brassinolide biosynthesis I